AGORA2 Escherichia coli B41: Sulfur metabolism
Organism: Escherichia coli B41
13 reactions and 21 genes.

- S-Alkyl-L-cysteine S-oxide <=> 2-aminoacrylic acid + Alkyl sulfenate in the cytosol. S-Alkyl-L-cysteine S-oxide alkyl-sulfenate-lyase, encoded by ECB41_RS09525.
- 2 Aryl thiol + Hydroperoxide <=> H2O + alcohol + Oxidized thiol-containing reductant (R-S-S-R) in the cytosol. thiol-containing-reductant:hydroperoxide oxidoreductase, encoded by WP_001068682.1.
- H2O + S-Methyl-3-phospho-1-thio-D-glycerate <=> H+ + S-Methyl-1-thio-D-glycerate + phosphate in the cytosol. S-Methyl-3-phospho-1-thio-D-glycerate phosphohydrolase, encoded by WP_001031729.1 or ECB41_RS07710.
- Phosphoadenosine phosphosulfate + UDP-N-acetyl-D-galactosamine 4-sulfate <=> H+ + adenosine 3,5-bismonophosphate(4-) + UDP-N-acetyl-D-galactosamine 4,6-bissulfate in the cytosol. 3-Phosphoadenylylsulfate:UDP-N-acetyl-D-galactosamine-4-sulfate 6-sulfotransferase, encoded by WP_000373132.1 or WP_001226952.1.
- phosphate + Sulfoacetaldehyde => Acetyl phosphate + H+ + Sulfite in the cytosol. Sulfoacetaldehyde acetyltransferase (EC 2.3.3.15), encoded by ECB41_RS05375 or WP_001285927.1.
- 5 H+ + 3 NADPH + Sulfite => 3 H2O + Hydrogen sulfide + 3 NADP+ in the cytosol. sulfite reductase (NADPH2) (EC 1.8.1.2), encoded by 869694.4.2533_14.peg or 869694.4.2534_15.peg.
- 2 Reduced glutathione + thiosulfate(2-) <=> Oxidized glutathione + Hydrogen sulfide + Sulfite in the cytosol. Thiosulfate thiol sulfurtransferase, encoded by WP_000577988.1.
- hydrogen cyanide + thiosulfate(2-) <=> H+ + Sulfite + thiocyanate in the cytosol. Thiosulfate Sulfurtransferase (EC 2.8.1.1), encoded by ECB41_RS07525.
- ATP + GTP + H2O + sulfate => 5-adenylyl sulfate(2-) + GDP + phosphate + Diphosphate in the cytosol. Sulfate adenyltransferase (EC 2.7.7.4), encoded by ECB41_RS11295 and (ECB41_RS11290 or WP_000372108.1).
- 2-Oxoglutarate + O2 + Taurine => Aminoacetaldehyde + CO2 + H+ + Sulfite + Succinate in the cytosol. Taurine dioxygenase (EC 1.14.11.17), encoded by ECB41_RS05215.
- Reduced FMN + O2 + Taurine => Aminoacetaldehyde + FMN + H2O + H+ + Sulfite in the cytosol. FMN-dependent monooxygenase taurine, encoded by WP_000056006.1 or ECB41_RS20605.
- H2O + Phosphoadenosine phosphosulfate + Reduced thioredoxin => AMP + 2 H+ + phosphate + Sulfite + Oxidized thioredoxin in the cytosol. AMP,sulfite:thioredoxin-disulfide oxidoreductase(adenosine-5-phosphosulfate-forming) (EC 1.8.4.10), encoded by ECB41_RS11245 and unknown gene.
- H+ + NADPH + Oxidized thioredoxin <=> NADP+ + Reduced thioredoxin in the cytosol. Thioredoxin reductase (EC 1.8.1.9), encoded by WP_000537418.1 or ECB41_RS20840.

Genes: ECB41_RS09525, WP_001068682.1, WP_001031729.1, ECB41_RS07710, ECB41_RS11245, WP_000373132.1, WP_001226952.1, ECB41_RS05375, WP_001285927.1, ECB41_RS11295, ECB41_RS11290, WP_000372108.1, 869694.4.2533_14.peg, 869694.4.2534_15.peg, ECB41_RS05215, WP_000056006.1, ECB41_RS20605, ECB41_RS07525, WP_000537418.1, ECB41_RS20840, WP_000577988.1